Porphyrin and chlorophyll metabolism in an organism or community that the file does not name
Subsystem of ModelinRefCondition_sqdg161_c (bgoli/cbmpy-dev), a genome-scale metabolic model of an organism or community that the file does not name. It holds 19 reactions.
The model file names no subsystems; reactions are grouped by the subsystem or pathway that their identifiers have in BiGG, VMH, KEGG or MetaCyc, so a group may be only a fragment of its pathway.

reaction | equation | compartment | EC | gene rule | PMID
PC6AR: precorrin-6A reductase | H+ + NADPH + Precorrin 6A → NADP+ + Precorrin 6B | cytosol | 1.3.1.54 | - | -
PC6YM: precorrin-6Y C5,15-methyltransferase (decarboxylating) | 2 S-Adenosyl-L-methionine + Precorrin 6B → 2 H+ + CO2 + 2 S-Adenosyl-L-homocysteine + Precorrin 8 | cytosol | 2.1.1.132 | - | -
R05224: Hydrogenobyrinate  <=> Hydrogenobyrinate a,c diamide | 2 ATP + H2O + 2 L-Glutamine + Reduced ferredoxin + Hydrogenobyrinate → 2 ADP + H+ + Diphosphate + 2 L-Glutamate + Oxidized ferredoxin + Hydrogenobyrinate a,c diamide | cytosol | - | - | -
CHPHYS: chlorophyll a synthase | H+ + Chlorophyllide a + Phytyl diphosphate → Diphosphate + Chlorophyll a | cytosol | 2.5.1.62 | - | -
PC20M: precorrin-2 C20-methyltransferase | S-Adenosyl-L-methionine + dihydrosirohydrochlorin → H+ + S-Adenosyl-L-homocysteine + Precorrin 3 A | cytosol | 2.1.1.130 | - | -
R05217: Precorrin 3A + Oxygen <=> Precorrin 3B | H+ + 0.5 O2 + Precorrin 3 A → Precorrin 3B | cytosol | - | - | -
PC17M: precorrin-3B C17-methyltransferase | S-Adenosyl-L-methionine + Precorrin 3B → 3 H+ + S-Adenosyl-L-homocysteine + Precorrin 4 | cytosol | 2.1.1.131 | - | -
PC11M: precorrin-4 C11-methyltransferase | S-Adenosyl-L-methionine + Precorrin 4 → H+ + S-Adenosyl-L-homocysteine + Precorrin 5 | cytosol | 2.1.1.133 | - | -
CYRDAAT: cob(I)yrinic acid a,c-diamide adenosyltransferase | ATP + H+ + Cob(I)yrinate a,c diamide → Adenosyl cobyrinate diamide + Inorganic triphosphate | cytosol | 2.5.1.17 | - | -
UPPDC2: uroporphyrinogen decarboxylase (uroporphyrinogen I) | 4 H+ + Uroporphyrinogen I → 4 CO2 + Coproporphyrinogen I | cytosol | 4.1.1.37 | - | -
MPML: Mg-protoporphyrin IX magnesium-lyase | ATP + H2O + Protoporphyrin + magnesium ⇌ ADP + 3 H+ + Phosphate + Magnesium protoporphyrin | cytosol | 6.6.1.1 | - | -
MPOMT: S-adenosyl-L-methionine_magnesium-protoporphyrin-IX O-methyltransferase | S-Adenosyl-L-methionine + Magnesium protoporphyrin → S-Adenosyl-L-homocysteine + Magnesium protoporphyrin monomethyl ester | cytosol | 2.1.1.11 | - | -
MPOMC2: magnesium-protoporphyrin-IX 13-monomethyl ester,NADPH_h2o oxidoreductase (hydroxylating) | H2O + NADP+ + Magnesium protoporphyrin monomethyl ester → H+ + NADPH + 13(1)-Hydroxy-magnesium-protoporphyrin IX 13-monomethyl ester | cytosol | - | - | -
MPOMMM: magnesium-protoporphyrin-IX 13-monomethyl ester,NADPH_oxygen oxidoreductase (hydroxylating) | H+ + O2 + NADPH + 13(1)-Hydroxy-magnesium-protoporphyrin IX 13-monomethyl ester → 2 H2O + NADP+ + 13(1)-Oxo-magnesium-protoporphyrin IX 13-monomethyl ester | cytosol | 1.14.13.81 | - | -
MPOMOR: magnesium-protoporphyrin-IX 13-monomethyl ester NADPH_oxygen oxidoreductase (hydroxylating) | H+ + O2 + NADPH + 13(1)-Oxo-magnesium-protoporphyrin IX 13-monomethyl ester → 2 H2O + NADP+ + Divinylprotochlorophyllide | cytosol | 1.14.13.81 | - | -
DVOCHR: divinyl protochlorophyllide a 8-vinyl-reductase | H+ + NADPH + Divinylprotochlorophyllide → NADP+ + Protochlorophyllide | cytosol | 1.3.1.75 | - | -
MPOMOR2: magnesium-protoporphyrin-IX 13-monomethyl ester,NADPH | NADP+ + 13(1)-Oxo-magnesium-protoporphyrin IX 13-monomethyl ester → H+ + NADPH + Divinylprotochlorophyllide | cytosol | - | - | -
MPOMMM2: magnesium-protoporphyrin-IX 13-monomethyl ester,NADPH | NADP+ + 13(1)-Hydroxy-magnesium-protoporphyrin IX 13-monomethyl ester → H+ + NADPH + 13(1)-Oxo-magnesium-protoporphyrin IX 13-monomethyl ester | cytosol | - | - | -
MPOMC1: magnesium-protoporphyrin-IX 13-monomethyl ester,NADPH_oxygen oxidoreductase (hydroxylating) | H+ + O2 + NADPH + Magnesium protoporphyrin monomethyl ester → H2O + NADP+ + 13(1)-Hydroxy-magnesium-protoporphyrin IX 13-monomethyl ester | cytosol | 1.14.13.81 | - | -